AGORA2 Escherichia coli DEC3F: Aminosugar metabolism
Organism: Escherichia coli DEC3F
17 reactions and 30 genes.

reaction | equation | compartment | EC | gene rule | PMID
ACNML: N-Acetylneuraminate lyase | N-acetylneuraminate => N-acetyl-D-mannosamine + Pyruvate | cytosol | 4.1.3.3 | (WP_000224714.1 or BC72_RS04885) or (WP_000224714.1 or BC72_RS04885) | -
AMANK: N-Acetyl-D-Mannosamine Kinase | N-acetyl-D-mannosamine + ATP => N-acetyl-D-mannosamine 6-phosphate(2-) + ADP + H+ | cytosol | 2.7.1.60 | WP_000208996.1 or BC72_RS04900 | -
AMANAPEr: N-acetylmannosamine 6-phosphate epimerase | N-acetyl-D-mannosamine 6-phosphate(2-) <=> N-acetyl-D-glucosamine 6-phosphate(2-) | cytosol | 5.1.3.9 | WP_001301938.1 or BC72_RS04895 | -
ACGAMPM: Phosphoacetylglucosamine Mutase | N-acetyl-D-glucosamine 6-phosphate(2-) <=> N-Acetyl-D-glucosamine 1-phosphate | cytosol | 5.4.2.3 | BC72_RS22985 or WP_000816471.1 | -
AGDC: N-Acetylglucosamine-6-Phosphate Deacetylase | N-acetyl-D-glucosamine 6-phosphate(2-) + H2O => Acetate + D-Glucosamine 6-phosphate | cytosol | 3.5.1.25 | WP_000271153.1 or BC72_RS19800 or WP_001301829.1 | -
G6PDA: Glucosamine-6-Phosphate Deaminase | D-Glucosamine 6-phosphate + H2O => D-Fructose 6-phosphate + Ammonium | cytosol | 3.5.99.6 | WP_001237072.1 or BC72_RS19795 | -
GF6PTA: Glutamine-Fructose-6-Phosphate Transaminase | D-Fructose 6-phosphate + L-glutamine => D-Glucosamine 6-phosphate + L-glutamate | cytosol | 2.6.1.16 | BC72_RS02410 or BC72_RS09205 | -
AMAPH: N-Acetyl-D-mannosamine 6-phosphate hydrolase | N-acetyl-D-mannosamine + phosphate <=> N-acetyl-D-mannosamine 6-phosphate(2-) + H2O | cytosol | - | WP_001302045.1 | -
UAG2EMA: UDP-N-acetyl-D-glucosamine 2-epimerase (Hydrolysis) | H2O + UDP-N-acetyl-alpha-D-glucosamine(2-) <=> N-acetyl-D-mannosamine + H+ + UDP | cytosol | 3.2.1.183, 5.1.3.14, 5.1.3.7 | BC72_RS02125 or WP_000866672.1 | -
AHEXASE3: Hexosaminidase | N,N-diacetylchitobiose + H2O <=> 2 N-acetyl-D-glucosamine | cytosol | 3.2.1.52 | WP_000529291.1 | -
G4E: UDPglucosamine 4-epimerase | UDP-glucosamine <=> UDP-galactosamine | cytosol | - | BC72_RS19515 or BC72_RS10465 or WP_001265437.1 | -
HEX10: Hexokinase (D-Glucosamine:ATP) | ATP + D-Glucosamine => ADP + D-Glucosamine 6-phosphate + H+ | cytosol | 2.7.1.1, 2.7.1.8 | BC72_RS09780 or WP_001208146.1 | -
UAG2E: UDP-N-acetylglucosamine 2-epimerase | UDP-N-acetyl-alpha-D-glucosamine(2-) <=> UDP-N-acetyl-D-mannosamine | cytosol | 5.1.3.14 | BC72_RS02125 or WP_000866672.1 | -
UACMAMO: UDP-N-acetyl-D-mannosamine oxidoreductase | H2O + 2 NAD+ + UDP-N-acetyl-D-mannosamine => 3 H+ + 2 NADH + UDP-N-acetyl-D-mannosaminouronate | cytosol | 1.1.1.336 | WP_000006621.1 or BC72_RS02120 | -
UAG4E: UDP-N-Acetylglucosamine 4-Epimerase | UDP-N-acetyl-alpha-D-glucosamine(2-) <=> UDP-N-acetyl-D-galactosamine(2-) | cytosol | 5.1.3.7 | BC72_RS19515 or (BC72_RS10465 or BC72_RS19515 or WP_001265437.1) | -
UAGAAT: UDP-N-acetylglucosamine acyltransferase | (R)-3-Hydroxytetradecanoyl-[acyl-carrier protein] + UDP-N-acetyl-alpha-D-glucosamine(2-) <=> acyl carrier protein + UDP-3-O-(3-hydroxytetradecanoyl)-N-acetylglucosamine | cytosol | 2.3.1.129 | WP_000565966.1 or BC72_RS22045 | -
UAGCVT_r: UDP-N-acetylglucosamine 1-carboxyvinyltransferase (EC 2.5.1.7) | Phosphoenolpyruvate + UDP-N-acetyl-alpha-D-glucosamine(2-) <=> phosphate + UDP-N-acetyl-3-O-(1-carboxyvinyl)-D-glucosamine | cytosol | 2.5.1.7 | BC72_RS05030 or WP_000357265.1 | -

Genes: BC72_RS22985, WP_000816471.1, WP_000224714.1, BC72_RS04885, WP_000271153.1, BC72_RS19800, WP_001301829.1, WP_000529291.1, WP_001301938.1, BC72_RS04895, WP_000208996.1, BC72_RS04900, WP_001302045.1, BC72_RS19515, BC72_RS10465, WP_001265437.1, WP_001237072.1, BC72_RS19795, BC72_RS02410, BC72_RS09205, BC72_RS09780, WP_001208146.1, WP_000006621.1, BC72_RS02120, BC72_RS02125, WP_000866672.1, WP_000565966.1, BC72_RS22045, BC72_RS05030, WP_000357265.1